AGORA2 Sarcina nov ERR1204026: Alanine and aspartate metabolism
Organism: Sarcina nov ERR1204026
8 reactions and 10 genes.

reaction | equation | compartment | EC | gene rule | PMID
Alanine glyoxylate aminotransferase (irreversible) | L-alanine + glyoxylate → Glycine + Pyruvate | cytosol | 2.6.1.44 | unknown gene and ERR1204026.contigs.RAST.CDS.96 | -
Alanine Racemase | L-alanine ⇌ D-alanine | cytosol | 5.1.1.1 | ERR1204026.contigs.RAST.CDS.2356 or ERR1204026.contigs.RAST.CDS.2756 | -
D-alanine--D-alanine ligase (EC 6.3.2.4) | 2 D-alanine + ATP → ADP + D-Alanyl-D-alanine + proton + hydrogenphosphate | cytosol | 6.3.2.4 | - | -
Argininosuccinate Lyase | N(omega)-(L-Arginino)succinate ⇌ L-arginine + Fumarate | cytosol | 4.3.2.1 | ERR1204026.contigs.RAST.CDS.2172 | -
Argininosuccinate Synthase | L-aspartate + ATP + L-citrulline → AMP + N(omega)-(L-Arginino)succinate + proton + Diphosphate | cytosol | 6.3.4.5 | ERR1204026.contigs.RAST.CDS.2173 | -
asparagine synthetase | L-aspartate + ATP + Ammonium → AMP + L-asparagine + proton + Diphosphate | cytosol | 6.3.1.1 | ERR1204026.contigs.RAST.CDS.1745 | -
L-Asparagine Amidohydrolase / Cyanoamino Acid Metabolism / Nitrogen Metabolism Ec:3.5.1.1 Ec:3.5.1.38 | L-asparagine + Water → L-aspartate + Ammonium | cytosol | 3.5.1.38 | ERR1204026.contigs.RAST.CDS.1966 | -
Aspartate Transaminase | 2-Oxoglutarate + L-aspartate ⇌ L-glutamate + Oxaloacetate | cytosol | 2.6.1.1 | ERR1204026.contigs.RAST.CDS.2048 or ERR1204026.contigs.RAST.CDS.1766 or ERR1204026.contigs.RAST.CDS.1080 | -

Genes: ERR1204026.contigs.RAST.CDS.96, ERR1204026.contigs.RAST.CDS.2356, ERR1204026.contigs.RAST.CDS.2756, ERR1204026.contigs.RAST.CDS.2172, ERR1204026.contigs.RAST.CDS.2173, ERR1204026.contigs.RAST.CDS.1745, ERR1204026.contigs.RAST.CDS.2048, ERR1204026.contigs.RAST.CDS.1766, ERR1204026.contigs.RAST.CDS.1080, ERR1204026.contigs.RAST.CDS.1966